GCA_900475675.1 (dienerlab/2026_strain_course): TCA cycle VIII (Chlamydia)
Organism: an organism or community that the file does not name
8 reactions and 6 genes.

1. L-Aspartate:2-oxoglutarate aminotransferase, EC 2.6.1.1, 2.6.1.57, 2.6.1.27
   2-Oxoglutarate + L-Aspartate <-> L-Glutamate + Oxaloacetate  (cytosol)
   Genes: LS483403_1_1180 or LS483403_1_21
   KEGG R00355; MetaNetX MNXR96079

2. L-Phenylalanine:2-oxoglutarate aminotransferase, EC 2.6.1.1, 2.6.1.57, 2.6.1.27
   2-Oxoglutarate + L-Phenylalanine <-> L-Glutamate + Phenylpyruvate  (cytosol)
   Genes: LS483403_1_1180 or LS483403_1_21
   MetaNetX MNXR102631

3. L-Tyrosine:2-oxoglutarate aminotransferase, EC 2.6.1.1, 2.6.1.57, 2.6.1.27
   2-Oxoglutarate + L-Tyrosine <-> L-Glutamate + p-hydroxyphenylpyruvate  (cytosol)
   Genes: LS483403_1_1180 or LS483403_1_21
   KEGG R00734; MetaNetX MNXR105000

4. L-Cysteine:2-oxoglutarate aminotransferase, EC 2.6.1.1, 2.6.1.57, 2.6.1.27
   2-Oxoglutarate + L-Cysteine <-> L-Glutamate + Mercaptopyruvate  (cytosol)
   Genes: LS483403_1_1180 or LS483403_1_21
   KEGG R00895, R00896; MetaNetX MNXR96990

5. L-Cysteate:2-oxoglutarate aminotransferase, EC 2.6.1.1, 2.6.1.57, 2.6.1.27
   2-Oxoglutarate + L-Cysteate <-> L-Glutamate + 3-Sulfopyruvate  (cytosol)
   Genes: LS483403_1_1180 or LS483403_1_21
   KEGG R02433; MetaNetX MNXR95161

6. 3-Sulfino-L-alanine:2-oxoglutarate aminotransferase, EC 2.6.1.1, 2.6.1.57, 2.6.1.27
   2-Oxoglutarate + 3-Sulfinoalanine <-> L-Glutamate + 3-Sulfinopyruvate  (cytosol)
   Genes: LS483403_1_1180 or LS483403_1_21
   KEGG R02619; MetaNetX MNXR107620

7. L-erythro-4-Hydroxyglutamate:2-oxoglutarate aminotransferase, EC 2.6.1.1, 2.6.1.57, 2.6.1.27
   2-Oxoglutarate + (2S,4R)-2-amino-4-hydroxypentanedioate <-> L-Glutamate + (2R)-2-hydroxy-4-oxopentanedioate  (cytosol)
   Genes: LS483403_1_1180 or LS483403_1_21

8. 2-Oxoglutarate dehydrogenase complex, EC 1.8.1.4
   NAD + 2-Oxoglutarate + CoA -> CO2 + NADH + Succinyl-CoA  (cytosol)
   Genes: LS483403_1_121 or LS483403_1_130 or LS483403_1_759 or LS483403_1_863
   KEGG R08549; MetaNetX MNXR95655

Genes: LS483403_1_1180, LS483403_1_21, LS483403_1_121, LS483403_1_130, LS483403_1_759, LS483403_1_863